Lactobacillus delbrueckii subsp. delbrueckii DSM 20074 = JCM 1012 (Tjmoutinho/Lactobacillus): Starch and sucrose metabolism
Organism: Lactobacillus delbrueckii subsp. delbrueckii DSM 20074 = JCM 1012
8 reactions and 10 genes.
The model file names no subsystems; reactions are grouped by the subsystem or pathway that their identifiers have in BiGG, VMH, KEGG or MetaCyc, so a group may be only a fragment of its pathway.

- Phosphate + TRHL ⇌ D-Glucose + beta-D-Glucose 1-phosphate in the cytosol. alpha,alpha-Trehalose:orthophosphate beta-D-glucosyltransferase (EC 2.4.1.64), encoded by 1423823_._4_._peg_._1731 or 1423823_._4_._peg_._1732.
- Phosphate + Maltose ⇌ D-Glucose + beta-D-Glucose 1-phosphate in the cytosol. Maltose:phosphate 1-beta-D-glucosyltransferase (EC 2.4.1.8), encoded by 1423823_._4_._peg_._1731 or 1423823_._4_._peg_._1732.
- H2O + Amylotriose ⇌ D-Glucose + Maltose in the cytosol. Maltodextrin glucosidase (maltotriose) (EC 2.4.1.8, 3.2.1.20), encoded by 1423823_._4_._peg_._1729.
- H2O + Maltose → 2 D-Glucose in the cytosol. maltose glucohydrolase (EC 3.2.1.20), encoded by 1423823_._4_._peg_._1729 or 1423823_._4_._peg_._1739.
- beta-D-Glucose 1-phosphate ⇌ beta-D-Glucose 6-phosphate in the cytosol. beta-D-Glucose 1-phosphate 1,6-phosphomutase (EC 5.4.2.6), encoded by 1423823_._4_._peg_._1734 or 1423823_._4_._peg_._1734.
- H2O + maltose-6-phosphate → D-Glucose + D-glucose-6-phosphate in the cytosol. Maltose-6'-phosphate 6-phosphoglucohydrolase (EC 3.2.1.122), encoded by 1423823_._4_._peg_._1218.
- Phosphate + Sucrose ⇌ D-Fructose + Glucose-1-phosphate in the cytosol. sucrose:phosphate alpha-D-glucosyltransferase (EC 2.4.1.7), encoded by 1423823_._4_._peg_._1629 or 1423823_._4_._peg_._1630.
- H+ + Glucose-1-phosphate + 1,3-Bisphospho-D-glycerate ⇌ 3-Phosphoglycerate + alpha-D-glucose-1,6-biphosphate in the cytosol. 3-phospho-D-glyceroyl-phosphate:alpha-D-glucose-1-phosphate 6-phosphotransferase (EC 2.7.1.106), encoded by 1423823_._4_._peg_._1179 or 1423823_._4_._peg_._346.

Genes: 1423823_._4_._peg_._1729, 1423823_._4_._peg_._1739, 1423823_._4_._peg_._1731, 1423823_._4_._peg_._1732, 1423823_._4_._peg_._1179, 1423823_._4_._peg_._346, 1423823_._4_._peg_._1734, 1423823_._4_._peg_._1218, 1423823_._4_._peg_._1629, 1423823_._4_._peg_._1630